Fatty acid oxidation in Staphylococcus aureus M0695
Subsystem of AGORA2 Staphylococcus aureus M0695, a genome-scale metabolic model of Staphylococcus aureus M0695, version 2.01. It holds 9 reactions and 8 genes.

1. acetyl-CoA C-acyltransferase (butanoyl-CoA) (r) (ACACT2r), EC 2.3.1.16
   Acetyl-CoA + Butanoyl-CoA <=> 3-Oxohexanoyl-CoA + CoA  (cytosol)
   Genes: (B461_RS05045 or B461_RS09805 or B461_RS10850) or (B461_RS09805 or B461_RS10850)
   MetaNetX MNXR343

2. acetyl-CoA C-acyltransferase (hexanoyl-CoA) (r) (ACACT3r), EC 2.3.1.16
   Acetyl-CoA + Hexanoyl-CoA (n-C6:0CoA) <=> 3-Oxooctanoyl-CoA + CoA  (cytosol)
   Genes: B461_RS05045 or B461_RS10850 or B461_RS09805
   MetaNetX MNXR344

3. acetyl-CoA C-acyltransferase (octanoyl-CoA) (r) (ACACT4r), EC 2.3.1.16
   Acetyl-CoA + Octanoyl-CoA (n-C8:0CoA) <=> 3-Oxodecanoyl-CoA + CoA  (cytosol)
   Genes: B461_RS05045 or B461_RS10850 or B461_RS09805
   MetaNetX MNXR345

4. acetyl-CoA C-acyltransferase (decanoyl-CoA) (r) (ACACT5r), EC 2.3.1.16
   Acetyl-CoA + Decanoyl-CoA (n-C10:0CoA) <=> 3-Oxododecanoyl-CoA + CoA  (cytosol)
   Genes: B461_RS09805 or B461_RS10850 or B461_RS05045
   MetaNetX MNXR346

5. acetyl-CoA C-acyltransferase (dodecanoyl-CoA) (r) (ACACT6r), EC 2.3.1.16
   Acetyl-CoA + Dodecanoyl-CoA (n-C12:0CoA) <=> 3-Oxotetradecanoyl-CoA + CoA  (cytosol)
   Genes: B461_RS05045 or B461_RS10850 or B461_RS09805
   MetaNetX MNXR347

6. acetyl-CoA C-acyltransferase (tetradecanoyl-CoA) (r) (ACACT7r), EC 2.3.1.16
   Acetyl-CoA + Tetradecanoyl-CoA (n-C14:0CoA) <=> 3-oxopalmitoyl-CoA(4-) + CoA  (cytosol)
   Genes: B461_RS10850 or B461_RS09805 or B461_RS05045
   MetaNetX MNXR348

7. Acetyl Coenzyme A Carboxylase (ACCOAC), EC 6.4.1.2
   Acetyl-CoA + ATP + Bicarbonate => ADP + H+ + Malonyl-CoA + phosphate  (cytosol)
   Genes: B461_RS15600 or B461_RS15605
   Rhea 11311; KEGG R00742; MetaNetX MNXR95219

8. Malonyl Coenzyme A-Acp Transacylase (MCOATA), EC 2.3.1.85
   acyl carrier protein + Malonyl-CoA <=> CoA + Malonyl-[acyl-carrier protein]  (cytosol)
   Genes: B461_RS13760
   MetaNetX MNXR35619

9. Acetyl Coenzyme A Acp Transacylase (ACOATA), EC 2.3.1.38
   acyl carrier protein + Acetyl-CoA <=> Acetyl-ACP + CoA  (cytosol)
   Genes: B461_RS12545 and B461_RS12540
   MetaNetX MNXR35617

Genes: B461_RS05045, B461_RS09805, B461_RS10850, B461_RS15600, B461_RS15605, B461_RS12545, B461_RS12540, B461_RS13760